A KEGG organism pathway
Organism: Guptibacillus hwajinpoensis (Prokaryotes > Bacteria > Bacilli > Guptibacillus) (part 2 of 7)
The steps and any description are KEGG's general ones. This genome's genes are matched to them by orthology.

[Reaction sequence 12]
(2) (S)-4-Amino-5-oxopentanoate <=> 5-Aminolevulinate. Reaction R02272 (LC071_14470), as in step 2 of reaction sequence 10.
(3) 5-Aminolevulinate <=> Porphobilinogen. Reaction R00036 (hemB), as in step 3 of reaction sequence 10.
(4) Porphobilinogen <=> Hydroxymethylbilane. Reaction R00084 (hemC), as in step 4 of reaction sequence 10.
(5) Hydroxymethylbilane <=> Uroporphyrinogen III. Reaction R03165 (LC071_05125, LC071_19220), as in step 5 of reaction sequence 10.
(6) Uroporphyrinogen III <=> Precorrin 2. 2 S-Adenosyl-L-methionine + Uroporphyrinogen III <=> 2 S-Adenosyl-L-homocysteine + Precorrin 2 (R03194, EC 2.1.1.107). Catalysed by uroporphyrin-III C-methyltransferase: cobA (LC071_04095).
(7) Precorrin 2 <=> Sirohydrochlorin. Precorrin 2 + NAD+ <=> Sirohydrochlorin + NADH + H+ (R03947, EC 1.3.1.76). Catalysed by precorrin-2 dehydrogenase: LC071_04085.
(8) Sirohydrochlorin <=> Siroheme. Siroheme + 2 H+ <=> Fe2+ + Sirohydrochlorin (R02864, EC 4.99.1.4). Catalysed by sirohydrochlorin ferrochelatase: LC071_04090.

[Reaction sequence 13]
(1) GTP <=> Formamidopyrimidine nucleoside triphosphate. GTP + H2O <=> Formamidopyrimidine nucleoside triphosphate (R00428, EC 3.5.4.16). Catalysed by GTP cyclohydrolase IA: folE (LC071_02605).
(2) Formamidopyrimidine nucleoside triphosphate <=> 2,5-Diaminopyrimidine nucleoside triphosphate. Formamidopyrimidine nucleoside triphosphate + H2O <=> 2,5-Diaminopyrimidine nucleoside triphosphate + Formate (R05046, EC 3.5.4.16). Catalysed by GTP cyclohydrolase IA: folE.
(3) 2,5-Diaminopyrimidine nucleoside triphosphate <=> 2,5-Diamino-6-(5'-triphosphoryl-3',4'-trihydroxy-2'-oxopentyl)-amino-4-oxopyrimidine (R05048, EC 3.5.4.16). Catalysed by GTP cyclohydrolase IA: folE.
(4) 2,5-Diamino-6-(5'-triphosphoryl-3',4'-trihydroxy-2'-oxopentyl)-amino-4-oxopyrimidine <=> 7,8-Dihydroneopterin 3'-triphosphate. 7,8-Dihydroneopterin 3'-triphosphate + H2O <=> 2,5-Diamino-6-(5'-triphosphoryl-3',4'-trihydroxy-2'-oxopentyl)-amino-4-oxopyrimidine (R04639, EC 3.5.4.16). Catalysed by GTP cyclohydrolase IA: folE.
(5) 7,8-Dihydroneopterin 3'-triphosphate <=> 6-Carboxy-5,6,7,8-tetrahydropterin. 7,8-Dihydroneopterin 3'-triphosphate + H2O <=> 6-Carboxy-5,6,7,8-tetrahydropterin + Acetaldehyde + Triphosphate (R09959, EC 4.1.2.50). Catalysed by 6-pyruvoyltetrahydropterin/6-carboxytetrahydropterin synthase: queD (LC071_15940).
(6) 6-Carboxy-5,6,7,8-tetrahydropterin <=> 7-Carboxy-7-carbaguanine. 6-Carboxy-5,6,7,8-tetrahydropterin <=> 7-Carboxy-7-carbaguanine + Ammonia (R10002, EC 4.3.99.3). Catalysed by 7-carboxy-7-deazaguanine synthase: LC071_15945.
(7) 7-Carboxy-7-carbaguanine <=> 7-Cyano-7-carbaguanine. 2 ATP + Ammonia + 7-Carboxy-7-carbaguanine <=> 2 AMP + 2 Diphosphate + 7-Cyano-7-carbaguanine (R09978, EC 6.3.4.20). Catalysed by 7-cyano-7-deazaguanine synthase: queC (LC071_15950).
(8) 7-Cyano-7-carbaguanine <=> 7-Aminomethyl-7-carbaguanine. 7-Aminomethyl-7-carbaguanine + 2 NADP+ <=> 7-Cyano-7-carbaguanine + 2 NADPH + 2 H+ (R07605, EC 1.7.1.13). Catalysed by 7-cyano-7-deazaguanine reductase: queF (LC071_15760).

[Reaction sequence 14]
(1) Phosphoenolpyruvate + D-Erythrose 4-phosphate <=> 2-Dehydro-3-deoxy-D-arabino-heptonate 7-phosphate. Phosphoenolpyruvate + D-Erythrose 4-phosphate + H2O <=> 2-Dehydro-3-deoxy-D-arabino-heptonate 7-phosphate + Orthophosphate (R01826, EC 2.5.1.54). Catalysed by 3-deoxy-7-phosphoheptulonate synthase / chorismate mutase: LC071_05870.
(2) 2-Dehydro-3-deoxy-D-arabino-heptonate 7-phosphate <=> 3-Dehydroquinate. 2-Dehydro-3-deoxy-D-arabino-heptonate 7-phosphate <=> 3-Dehydroquinate + Orthophosphate (R03083, EC 4.2.3.4). Catalysed by 3-dehydroquinate synthase: aroB (LC071_02565).
(3) 3-Dehydroquinate <=> 3-Dehydroshikimate. 3-Dehydroquinate <=> 3-Dehydroshikimate + H2O (R03084, EC 4.2.1.10). Catalysed by 3-dehydroquinate dehydratase II: aroQ (LC071_03685).
(4) 3-Dehydroshikimate <=> Shikimate. Shikimate + NADP+ <=> 3-Dehydroshikimate + NADPH + H+ (R02413, EC 1.1.1.25). Catalysed by shikimate dehydrogenase: aroE (LC071_04455).
(5) Shikimate <=> Shikimate 3-phosphate. ATP + Shikimate <=> ADP + Shikimate 3-phosphate (R02412, EC 2.7.1.71). Catalysed by shikimate kinase: LC071_03760.
(6) Shikimate 3-phosphate <=> 5-O-(1-Carboxyvinyl)-3-phosphoshikimate. Phosphoenolpyruvate + Shikimate 3-phosphate <=> Orthophosphate + 5-O-(1-Carboxyvinyl)-3-phosphoshikimate (R03460, EC 2.5.1.19). Catalysed by 3-phosphoshikimate 1-carboxyvinyltransferase: aroA (LC071_02515).
(7) 5-O-(1-Carboxyvinyl)-3-phosphoshikimate <=> Chorismate. 5-O-(1-Carboxyvinyl)-3-phosphoshikimate <=> Chorismate + Orthophosphate (R01714, EC 4.2.3.5). Catalysed by chorismate synthase: aroC (LC071_02570).

[Reaction sequence 15]
(1) Oxaloacetate + Acetyl-CoA <=> Citrate. Citrate + CoA <=> Acetyl-CoA + H2O + Oxaloacetate (R00351, EC 2.3.3.1, 2.3.3.5). Catalysed by citrate synthase: LC071_15955; 2-methylcitrate synthase: citZ (LC071_05550).
(2) Citrate <=> Isocitrate. Citrate <=> cis-Aconitate + H2O (R01325, EC 4.2.1.3). Catalysed by aconitate hydratase A / 2-methylisocitrate dehydratase: acnA (LC071_00075). Then: Isocitrate <=> cis-Aconitate + H2O (R01900, EC 4.2.1.3). Catalysed by aconitate hydratase A / 2-methylisocitrate dehydratase: acnA. Alternatively: Citrate <=> Isocitrate (R01324, EC 4.2.1.3). Catalysed by aconitate hydratase A / 2-methylisocitrate dehydratase: acnA.
(3) Isocitrate <=> 2-Oxoglutarate. Isocitrate + NADP+ <=> Oxalosuccinate + NADPH + H+ (R01899, EC 1.1.1.42). Catalysed by isocitrate dehydrogenase: LC071_15575. Then: Oxalosuccinate <=> 2-Oxoglutarate + CO2 (R00268, EC 1.1.1.42). Catalysed by isocitrate dehydrogenase: LC071_15575. Alternatively: Isocitrate + NADP+ <=> 2-Oxoglutarate + CO2 + NADPH + H+ (R00267, EC 1.1.1.42). Catalysed by isocitrate dehydrogenase: LC071_15575.

[Reaction sequence 16]
(1) D-Fructose 6-phosphate <=> D-Glucosamine 6-phosphate. L-Glutamine + D-Fructose 6-phosphate <=> L-Glutamate + D-Glucosamine 6-phosphate (R00768, EC 2.6.1.16). Catalysed by glutamine---fructose-6-phosphate transaminase (isomerizing): LC071_01265, glmS (LC071_12880).
(2) D-Glucosamine 6-phosphate <=> alpha-D-Glucosamine 1-phosphate. alpha-D-Glucosamine 1-phosphate <=> D-Glucosamine 6-phosphate (R02060, EC 5.4.2.10). Catalysed by phosphoglucosamine mutase: glmM (LC071_12875).
(3) alpha-D-Glucosamine 1-phosphate <=> N-Acetyl-alpha-D-glucosamine 1-phosphate. Acetyl-CoA + alpha-D-Glucosamine 1-phosphate <=> CoA + N-Acetyl-alpha-D-glucosamine 1-phosphate (R05332, EC 2.3.1.157). Catalysed by bifunctional UDP-N-acetylglucosamine pyrophosphorylase / glucosamine-1-phosphate N-acetyltransferase: glmU (LC071_12160).
(4) N-Acetyl-alpha-D-glucosamine 1-phosphate <=> UDP-N-acetyl-alpha-D-glucosamine. UTP + N-Acetyl-alpha-D-glucosamine 1-phosphate <=> Diphosphate + UDP-N-acetyl-alpha-D-glucosamine (R00416, EC 2.7.7.23). Catalysed by bifunctional UDP-N-acetylglucosamine pyrophosphorylase / glucosamine-1-phosphate N-acetyltransferase: glmU.
(5) UDP-N-acetyl-alpha-D-glucosamine <=> UDP-N-acetyl-3-(1-carboxyvinyl)-D-glucosamine. Phosphoenolpyruvate + UDP-N-acetyl-alpha-D-glucosamine <=> UDP-N-acetyl-3-(1-carboxyvinyl)-D-glucosamine + Orthophosphate (R00660, EC 2.5.1.7). Catalysed by UDP-N-acetylglucosamine 1-carboxyvinyltransferase: murA (LC071_10295), LC071_10525.
(6) UDP-N-acetyl-3-(1-carboxyvinyl)-D-glucosamine <=> UDP-N-acetylmuramate. UDP-N-acetylmuramate + NAD+ <=> UDP-N-acetyl-3-(1-carboxyvinyl)-D-glucosamine + NADH + H+ (R03191, EC 1.3.1.98). Catalysed by UDP-N-acetylmuramate dehydrogenase: murB (LC071_01420). Alternatively: UDP-N-acetylmuramate + NADP+ <=> UDP-N-acetyl-3-(1-carboxyvinyl)-D-glucosamine + NADPH + H+ (R03192, EC 1.3.1.98). Catalysed by UDP-N-acetylmuramate dehydrogenase: murB.

[Reaction sequence 17]
(1) Acetyl-CoA + Oxaloacetate <=> Citrate. Reaction R00351 (LC071_15955, citZ), as in step 1 of reaction sequence 15.
(2) Citrate <=> cis-Aconitate. Reaction R01325 (acnA), as in step 2 of reaction sequence 15.
(3) cis-Aconitate <=> Isocitrate. Reaction R01900 (acnA), as in step 2 of reaction sequence 15.
(4) Isocitrate <=> Glyoxylate. Isocitrate <=> Succinate + Glyoxylate (R00479, EC 4.1.3.1). Catalysed by isocitrate/methylisocitrate lyase: aceA (LC071_20135).
(5) Acetyl-CoA + Glyoxylate <=> (S)-Malate. (S)-Malate + CoA <=> Acetyl-CoA + H2O + Glyoxylate (R00472, EC 2.3.3.9). Catalysed by malate synthase: LC071_01240, LC071_20130.
(6) (S)-Malate <=> Oxaloacetate. (S)-Malate + NAD+ <=> Oxaloacetate + NADH + H+ (R00342, EC 1.1.1.37). Catalysed by malate dehydrogenase: mdh (LC071_05540).

[Reaction sequence 18 (genes listed for only part of it)]
(1) Geranylgeranyl diphosphate <=> Prephytoene diphosphate. 2 Geranylgeranyl diphosphate <=> Diphosphate + Prephytoene diphosphate (R02065, EC 2.5.1.32). Catalysed by 15-cis-phytoene synthase: LC071_00570.
(2) Prephytoene diphosphate <=> 15-cis-Phytoene. Prephytoene diphosphate <=> Diphosphate + 15-cis-Phytoene (R04218, EC 2.5.1.32). Catalysed by 15-cis-phytoene synthase: LC071_00570.
(3) 15-cis-Phytoene <=> 15,9'-dicis-Phytofluene. Reaction R09653. No gene is listed for this step.
(4) 15,9'-dicis-Phytofluene <=> 9,15,9'-tricis-zeta-Carotene. Reaction R09654. No gene is listed for this step.
(5) 9,15,9'-tricis-zeta-Carotene <=> 9,9'-dicis-zeta-Carotene. Reaction R09655. No gene is listed for this step.
(6) 9,9'-dicis-zeta-Carotene <=> 7,9,9'-tricis-Neurosporene. Reaction R09656. No gene is listed for this step.
(7) 7,9,9'-tricis-Neurosporene <=> 7,9,7',9'-tetracis-Lycopene. Reaction R09658. No gene is listed for this step.
(8) 7,9,7',9'-tetracis-Lycopene <=> Lycopene. Reaction R07512. No gene is listed for this step.
(9) From the product of step 2: 15-cis-Phytoene <=> all-trans-Phytofluene. 15-cis-Phytoene + Acceptor <=> all-trans-Phytofluene + Reduced acceptor (R09692, EC 1.3.99.28, 1.3.99.29, 1.3.99.31). Catalysed by phytoene desaturase: crtI (LC071_00560), crtI (LC071_00565), crtI (LC071_00590).
(10) all-trans-Phytofluene <=> all-trans-zeta-Carotene. all-trans-Phytofluene + Acceptor <=> all-trans-zeta-Carotene + Reduced acceptor (R04787, EC 1.3.99.28, 1.3.99.29, 1.3.99.31). Catalysed by phytoene desaturase: crtI.
(11) all-trans-zeta-Carotene <=> all-trans-Neurosporene. all-trans-zeta-Carotene + Reduced acceptor + Oxygen <=> all-trans-Neurosporene + 2 H2O + Acceptor (R04798, EC 1.3.99.26, 1.3.99.28, 1.3.99.31). Catalysed by phytoene desaturase: crtI.
(12) all-trans-Neurosporene <=> Lycopene. all-trans-Neurosporene + Reduced acceptor + Oxygen <=> Lycopene + Acceptor + 2 H2O (R04800, EC 1.3.99.26, 1.3.99.31). Catalysed by phytoene desaturase: crtI.

[Reaction sequence 19]
(1) L-Methionine <=> S-Adenosyl-L-methionine. Orthophosphate + Diphosphate + S-Adenosyl-L-methionine <=> ATP + L-Methionine + H2O (R00177, EC 2.5.1.6). Catalysed by S-adenosylmethionine synthetase: metK (LC071_06140).
(2) S-Adenosyl-L-methionine <=> S-Adenosyl-L-homocysteine (R10404, EC 2.1.1.-). Catalysed by putative AdoMet-dependent methyltransferase: LC071_04690.
(3) S-Adenosyl-L-homocysteine <=> S-Ribosyl-L-homocysteine. S-Adenosyl-L-homocysteine + H2O <=> S-Ribosyl-L-homocysteine + Adenine (R00194, EC 3.2.2.9). Catalysed by adenosylhomocysteine nucleosidase: LC071_00860, mtnN (LC071_04685), LC071_18125.
(4) S-Ribosyl-L-homocysteine <=> L-Homocysteine. S-Ribosyl-L-homocysteine <=> (S)-4,5-Dihydroxypentane-2,3-dione + L-Homocysteine (R01291, EC 4.4.1.21). Catalysed by S-ribosylhomocysteine lyase: LC071_04680.
(5) L-Homocysteine <=> L-Cystathionine. O-Acetyl-L-serine + L-Homocysteine <=> L-Cystathionine + Acetate (R10305, EC 2.5.1.134). Catalysed by cystathionine beta-synthase (O-acetyl-L-serine): LC071_04675.
(6) L-Cystathionine <=> L-Cysteine. L-Cystathionine + H2O <=> L-Cysteine + Ammonia + 2-Oxobutanoate (R01001, EC 4.4.1.1). Catalysed by cystathionine gamma-lyase / homocysteine desulfhydrase: LC071_04670.

[Reaction sequence 20]
(1) L-Glutamate <=> N-Acetyl-L-glutamate. Acetyl-CoA + L-Glutamate <=> CoA + N-Acetyl-L-glutamate (R00259, EC 2.3.1.1). Catalysed by amino-acid N-acetyltransferase: LC071_10475.
(2) N-Acetyl-L-glutamate <=> N-Acetyl-L-glutamate 5-phosphate. ATP + N-Acetyl-L-glutamate <=> ADP + N-Acetyl-L-glutamate 5-phosphate (R02649, EC 2.7.2.8). Catalysed by acetylglutamate kinase: argB (LC071_00665).
(3) N-Acetyl-L-glutamate 5-phosphate <=> N-Acetyl-L-glutamate 5-semialdehyde. N-Acetyl-L-glutamate 5-semialdehyde + Orthophosphate + NADP+ <=> N-Acetyl-L-glutamate 5-phosphate + NADPH + H+ (R03443, EC 1.2.1.38). Catalysed by N-acetyl-gamma-glutamyl-phosphate reductase: argC (LC071_00655).
(4) N-Acetyl-L-glutamate 5-semialdehyde <=> N-Acetylornithine. N-Acetylornithine + 2-Oxoglutarate <=> N-Acetyl-L-glutamate 5-semialdehyde + L-Glutamate (R02283, EC 2.6.1.11). Catalysed by acetylornithine/N-succinyldiaminopimelate aminotransferase: LC071_00670.
(5) N-Acetylornithine <=> L-Ornithine. N-Acetylornithine + H2O <=> Acetate + L-Ornithine (R00669, EC 3.5.1.16). Catalysed by acetylornithine deacetylase: LC071_00205.

[Reaction sequence 21]
(1) IMP <=> Xanthosine 5'-phosphate. IMP + NAD+ + H2O <=> Xanthosine 5'-phosphate + NADH + H+ (R01130, EC 1.1.1.205). Catalysed by IMP dehydrogenase: guaB (LC071_11905).
(2) Xanthosine 5'-phosphate <=> GMP. ATP + Xanthosine 5'-phosphate + Ammonia <=> AMP + Diphosphate + GMP (R01230, EC 6.3.5.2). Catalysed by GMP synthase (glutamine-hydrolysing): guaA (LC071_13415). Alternatively: ATP + Xanthosine 5'-phosphate + L-Glutamine + H2O <=> AMP + Diphosphate + GMP + L-Glutamate (R01231, EC 6.3.5.2). Catalysed by GMP synthase (glutamine-hydrolysing): guaA.
(3) GMP <=> GDP. ATP + GMP <=> ADP + GDP (R00332, EC 2.7.4.8). Catalysed by guanylate kinase: gmk (LC071_21720).
(4) GDP <=> GTP. ATP + GDP <=> ADP + GTP (R00330, EC 2.7.4.6). Catalysed by nucleoside-diphosphate kinase: ndk.

[Reaction sequence 22]
(1) UMP <=> UDP. ATP + UMP <=> ADP + UDP (R00158, EC 2.7.4.22). Catalysed by uridylate kinase: pyrH (LC071_21990).
(2) UDP <=> UTP. ATP + UDP <=> ADP + UTP (R00156, EC 2.7.4.6). Catalysed by nucleoside-diphosphate kinase: ndk.
(3) UTP <=> CTP. ATP + UTP + Ammonia <=> ADP + Orthophosphate + CTP (R00571, EC 6.3.4.2). Catalysed by CTP synthase: LC071_10550. Alternatively: ATP + UTP + L-Glutamine + H2O <=> ADP + Orthophosphate + CTP + L-Glutamate (R00573, EC 6.3.4.2). Catalysed by CTP synthase: LC071_10550.
(4) CTP <=> CDP. ATP + CDP <=> ADP + CTP (R00570, EC 2.7.4.6). Catalysed by nucleoside-diphosphate kinase: ndk.

[Reaction sequence 23]
(1) L-Valine <=> 3-Methyl-2-oxobutanoic acid. Reaction R01214 (LC071_00820, ilvE), as in step 5 of reaction sequence 2.
(2) 3-Methyl-2-oxobutanoic acid <=> 2-Dehydropantoate. 5,10-Methylenetetrahydrofolate + 3-Methyl-2-oxobutanoic acid + H2O <=> Tetrahydrofolate + 2-Dehydropantoate (R01226, EC 2.1.2.11). Catalysed by 3-methyl-2-oxobutanoate hydroxymethyltransferase: panB (LC071_02415).
(3) 2-Dehydropantoate <=> (R)-Pantoate. (R)-Pantoate + NADP+ <=> 2-Dehydropantoate + NADPH + H+ (R02472, EC 1.1.1.169). Catalysed by 2-dehydropantoate 2-reductase: LC071_01615, LC071_21475.
(4) New starting compound: L-Aspartate <=> beta-Alanine. L-Aspartate <=> beta-Alanine + CO2 (R00489, EC 4.1.1.11). Catalysed by aspartate 1-decarboxylase: panD (LC071_02405).
(5) (R)-Pantoate + beta-Alanine <=> Pantothenate. ATP + (R)-Pantoate + beta-Alanine <=> AMP + Diphosphate + Pantothenate (R02473, EC 6.3.2.1). Catalysed by pantoate--beta-alanine ligase: panC (LC071_02410).

[Reaction sequence 24]
(1) D-Fructose 6-phosphate + D-Glyceraldehyde 3-phosphate <=> D-Erythrose 4-phosphate + D-Xylulose 5-phosphate (R01067, EC 2.2.1.1). Catalysed by transketolase: tkt (LC071_15125).
(2) D-Erythrose 4-phosphate + D-Fructose 6-phosphate <=> Sedoheptulose 7-phosphate + D-Glyceraldehyde 3-phosphate. Sedoheptulose 7-phosphate + D-Glyceraldehyde 3-phosphate <=> D-Erythrose 4-phosphate + D-Fructose 6-phosphate (R08575, EC 2.2.1.2). Catalysed by transaldolase: fsa (LC071_10530).
(3) Sedoheptulose 7-phosphate + D-Glyceraldehyde 3-phosphate <=> D-Ribose 5-phosphate + D-Xylulose 5-phosphate (R01641, EC 2.2.1.1). Catalysed by transketolase: tkt.
(4) D-Xylulose 5-phosphate <=> D-Ribulose 5-phosphate. D-Ribulose 5-phosphate <=> D-Xylulose 5-phosphate (R01529, EC 5.1.3.1). Catalysed by ribulose-phosphate 3-epimerase: rpe (LC071_21780).
(5) D-Ribulose 5-phosphate <=> D-Ribose 5-phosphate. D-Ribose 5-phosphate <=> D-Ribulose 5-phosphate (R01056, EC 5.3.1.6). Catalysed by ribose 5-phosphate isomerase A: rpiA (LC071_06575), rpiA (LC071_19990).

[Reaction sequence 25]
(1) Pantothenate <=> D-4'-Phosphopantothenate. ATP + Pantothenate <=> ADP + D-4'-Phosphopantothenate (R03018, EC 2.7.1.33). Catalysed by type II pantothenate kinase: coaW (LC071_16020).
(2) D-4'-Phosphopantothenate <=> (R)-4'-Phosphopantothenoyl-L-cysteine. CTP + D-4'-Phosphopantothenate + L-Cysteine <=> CMP + Diphosphate + (R)-4'-Phosphopantothenoyl-L-cysteine (R04231, EC 6.3.2.5). Catalysed by phosphopantothenoylcysteine decarboxylase / phosphopantothenate---cysteine ligase: coaBC (LC071_21730).
(3) (R)-4'-Phosphopantothenoyl-L-cysteine <=> Pantetheine 4'-phosphate. (R)-4'-Phosphopantothenoyl-L-cysteine <=> Pantetheine 4'-phosphate + CO2 (R03269, EC 4.1.1.36). Catalysed by phosphopantothenoylcysteine decarboxylase / phosphopantothenate---cysteine ligase: coaBC.
(4) Pantetheine 4'-phosphate <=> Dephospho-CoA. ATP + Pantetheine 4'-phosphate <=> Diphosphate + Dephospho-CoA (R03035, EC 2.7.7.3). Catalysed by pantetheine-phosphate adenylyltransferase: coaD (LC071_21410).
(5) Dephospho-CoA <=> CoA. ATP + Dephospho-CoA <=> ADP + CoA (R00130, EC 2.7.1.24). Catalysed by dephospho-CoA kinase: coaE (LC071_05505).

[Reaction sequence 26]
(1) GTP <=> (8S)-3',8-Cyclo-7,8-dihydroguanosine 5'-triphosphate. GTP + S-Adenosyl-L-methionine + Reduced acceptor <=> (8S)-3',8-Cyclo-7,8-dihydroguanosine 5'-triphosphate + 5'-Deoxyadenosine + L-Methionine + Acceptor (R09394, EC 4.1.99.22). Catalysed by GTP 3',8-cyclase: moaA (LC071_20230).
(2) (8S)-3',8-Cyclo-7,8-dihydroguanosine 5'-triphosphate <=> Precursor Z. (8S)-3',8-Cyclo-7,8-dihydroguanosine 5'-triphosphate + H2O <=> Precursor Z + Diphosphate (R11372, EC 4.6.1.17). Catalysed by cyclic pyranopterin monophosphate synthase: moaC (LC071_13315).
(3) Precursor Z <=> Molybdopterin. Precursor Z + 2 Thiocarboxy-[sulfur-carrier protein] <=> Molybdopterin + 2 Sulfur-carrier protein (R09395, EC 2.8.1.12). Catalysed by molybdopterin synthase catalytic subunit: LC071_20580.
(4) Molybdopterin <=> Adenylated molybdopterin. ATP + Molybdopterin <=> Diphosphate + Adenylated molybdopterin (R09726, EC 2.7.7.75). Catalysed by molybdopterin adenylyltransferase: LC071_05720.
(5) Adenylated molybdopterin <=> Molybdoenzyme molybdenum cofactor. Adenylated molybdopterin + Molybdate <=> Molybdoenzyme molybdenum cofactor + AMP + H2O (R09735, EC 2.10.1.1). Catalysed by molybdopterin molybdotransferase: LC071_20570.

[Reaction sequence 27]
(1) D-Ribulose 5-phosphate + Formaldehyde <=> D-arabino-Hex-3-ulose 6-phosphate (R05338, EC 4.1.2.43). Catalysed by 3-hexulose-6-phosphate synthase: hxlA (LC071_09115), hxlA (LC071_13710).
(2) D-arabino-Hex-3-ulose 6-phosphate <=> D-Fructose 6-phosphate (R05339, EC 5.3.1.27). Catalysed by 6-phospho-3-hexuloisomerase: hxlB (LC071_09110), hxlB (LC071_13705).
(3) D-Fructose 6-phosphate <=> D-Fructose 1,6-bisphosphate. Reaction R00756 (pfkA, LC071_08710), as in step 3 of reaction sequence 4.
(4) D-Fructose 1,6-bisphosphate <=> D-Glyceraldehyde 3-phosphate. Reaction R01068 (LC071_01985, LC071_08700, fba), as in step 4 of reaction sequence 4.

[Reaction sequence 28]
(1) Glycine + Lipoylprotein <=> [Protein]-S8-aminomethyldihydrolipoyllysine + CO2 (R03425, EC 1.4.4.2). Catalysed by glycine cleavage system P protein (glycine dehydrogenase) subunit 1: gcvPA (LC071_03735); glycine cleavage system P protein (glycine dehydrogenase) subunit 2: gcvPB (LC071_03730).
(2) [Protein]-S8-aminomethyldihydrolipoyllysine + Tetrahydrofolate <=> Dihydrolipoylprotein + 5,10-Methylenetetrahydrofolate + Ammonia (R04125, EC 2.1.2.10). Catalysed by glycine cleavage system T protein (aminomethyltransferase): gcvT (LC071_03740).
(3) Dihydrolipoylprotein <=> Lipoylprotein. Dihydrolipoylprotein + NAD+ <=> Lipoylprotein + NADH + H+ (R03815, EC 1.8.1.4). Catalysed by dihydrolipoyl dehydrogenase: lpdA (LC071_03515), LC071_15245, lpdA (LC071_21150).
(4) From the substrate of step 2: Glycine + Tetrahydrofolate <=> Ammonia + 5,10-Methylenetetrahydrofolate. Glycine + Tetrahydrofolate + NAD+ <=> 5,10-Methylenetetrahydrofolate + Ammonia + CO2 + NADH + H+ (R01221, EC 1.4.1.27). Catalysed by glycine cleavage system P protein (glycine dehydrogenase) subunit 1: gcvPA; glycine cleavage system P protein (glycine dehydrogenase) subunit 2: gcvPB; dihydrolipoyl dehydrogenase: lpdA, LC071_15245; glycine cleavage system T protein (aminomethyltransferase): gcvT; glycine cleavage system H protein: gcvH (LC071_07320).

[Reaction sequence 29]
(1) D-Galactose <=> alpha-D-Galactose (R10619, EC 5.1.3.3). Catalysed by aldose 1-epimerase: LC071_11270.
(2) alpha-D-Galactose <=> alpha-D-Galactose 1-phosphate. ATP + alpha-D-Galactose <=> ADP + alpha-D-Galactose 1-phosphate (R01092, EC 2.7.1.6). Catalysed by galactokinase: LC071_08780.
(3) alpha-D-Galactose 1-phosphate + UDP-glucose <=> UDP-alpha-D-galactose + D-Glucose 1-phosphate. UDP-glucose + alpha-D-Galactose 1-phosphate <=> D-Glucose 1-phosphate + UDP-alpha-D-galactose (R00955, EC 2.7.7.12). Catalysed by UDPglucose--hexose-1-phosphate uridylyltransferase: galT (LC071_08775).
(4) UDP-alpha-D-galactose <=> UDP-glucose. UDP-glucose <=> UDP-alpha-D-galactose (R00291, EC 5.1.3.2). Catalysed by UDP-glucose 4-epimerase: galE (LC071_08765), galE (LC071_08835).

[Reaction sequence 30 (genes listed for only part of it)]
(1) Acetyl-CoA <=> Malonyl-CoA. ATP + Acetyl-CoA + HCO3- <=> ADP + Orthophosphate + Malonyl-CoA (R00742, EC 6.4.1.2). Catalysed by acetyl-CoA carboxylase, biotin carboxylase subunit: accC (LC071_03605), LC071_21460; acetyl-CoA carboxylase carboxyl transferase subunit alpha: accA (LC071_05595); acetyl-CoA carboxylase carboxyl transferase subunit beta: accD (LC071_05600); acetyl-CoA carboxylase biotin carboxyl carrier protein: accB (LC071_03610), accB (LC071_16910), LC071_21465.
(2) Malonyl-CoA <=> Malonyl-[acyl-carrier protein]. Malonyl-CoA + Acyl-carrier protein <=> CoA + Malonyl-[acyl-carrier protein] (R01626, EC 2.3.1.39). Catalysed by [acyl-carrier-protein] S-malonyltransferase: fabD (LC071_21840).
(3) From the substrate of step 1: Acetyl-CoA <=> Acetyl-[acyl-carrier protein]. Reaction R01624. No gene is listed for this step.
(4) Acetyl-[acyl-carrier protein] + Malonyl-[acyl-carrier protein] <=> Acetoacetyl-[acp]. Reaction R04355 (fabF), as in step 1 of reaction sequence 1.
Alternative to steps 3-4: Acetyl-CoA + Malonyl-[acyl-carrier protein] <=> Acetoacetyl-[acp]. Acetyl-CoA + Malonyl-[acyl-carrier protein] <=> Acetoacetyl-[acp] + CoA + CO2 (R10707, EC 2.3.1.180). Catalysed by 3-oxoacyl-[acyl-carrier-protein] synthase III: LC071_20650.

[Reaction sequence 31 (genes listed for only part of it)]
(1) D-Glucose 1-phosphate <=> UDP-glucose. UTP + D-Glucose 1-phosphate <=> Diphosphate + UDP-glucose (R00289, EC 2.7.7.9). Catalysed by UTP--glucose-1-phosphate uridylyltransferase: galU (LC071_08875), galU (LC071_09835).
(2) UDP-glucose <=> Amylose. Reaction R00292. No gene is listed for this step.
(3) From the substrate of step 1: D-Glucose 1-phosphate <=> ADP-glucose. ATP + D-Glucose 1-phosphate <=> Diphosphate + ADP-glucose (R00948, EC 2.7.7.27). Catalysed by glucose-1-phosphate adenylyltransferase: LC071_00310, glgD (LC071_00315).
(4) ADP-glucose <=> Amylose. ADP-glucose + Amylose <=> ADP + Amylose (R02421, EC 2.4.1.21). Catalysed by starch synthase: glgA (LC071_00320).
(5) Amylose <=> Starch (R02110, EC 2.4.1.18). Catalysed by 1,4-alpha-glucan branching enzyme: glgB (LC071_00305).

[Reaction sequence 32]
(1) L-Ornithine <=> L-Glutamate 5-semialdehyde. L-Ornithine + 2-Oxoglutarate <=> L-Glutamate 5-semialdehyde + L-Glutamate (R00667, EC 2.6.1.13). Catalysed by ornithine--oxo-acid transaminase: LC071_13775, LC071_20395.
(2) L-Glutamate 5-semialdehyde <=> (S)-1-Pyrroline-5-carboxylate. L-Glutamate 5-semialdehyde <=> (S)-1-Pyrroline-5-carboxylate + H2O (R03314). Non-enzymatic.
(3) (S)-1-Pyrroline-5-carboxylate <=> L-Proline. L-Proline + NAD+ <=> (S)-1-Pyrroline-5-carboxylate + NADH + H+ (R01248, EC 1.5.1.2). Catalysed by pyrroline-5-carboxylate reductase: proC (LC071_03325), proC (LC071_05950), proC (LC071_06305). Alternatively: L-Proline + NADP+ <=> (S)-1-Pyrroline-5-carboxylate + NADPH + H+ (R01251, EC 1.5.1.2). Catalysed by pyrroline-5-carboxylate reductase: proC.
(4) L-Proline <=> (S)-1-Pyrroline-5-carboxylate. L-Proline + Quinone <=> (S)-1-Pyrroline-5-carboxylate + Hydroquinone (R01253, EC 1.5.5.2). Catalysed by proline dehydrogenase: LC071_07345.

[Reaction sequence 33]
(1) Dimethylallyl diphosphate + Isopentenyl diphosphate <=> Geranyl diphosphate. Dimethylallyl diphosphate + Isopentenyl diphosphate <=> Diphosphate + Geranyl diphosphate (R01658, EC 2.5.1.1). Catalysed by geranylgeranyl diphosphate synthase, type II: LC071_03580.
(2) Geranyl diphosphate + Isopentenyl diphosphate <=> trans,trans-Farnesyl diphosphate. Geranyl diphosphate + Isopentenyl diphosphate <=> Diphosphate + trans,trans-Farnesyl diphosphate (R02003, EC 2.5.1.10). Catalysed by geranylgeranyl diphosphate synthase, type II: LC071_03580.
(3) trans,trans-Farnesyl diphosphate + Isopentenyl diphosphate <=> Geranylgeranyl diphosphate. trans,trans-Farnesyl diphosphate + Isopentenyl diphosphate <=> Diphosphate + Geranylgeranyl diphosphate (R02061, EC 2.5.1.29). Catalysed by geranylgeranyl diphosphate synthase, type II: LC071_03580.

[Reaction sequence 34]
(1) L-Glutamate <=> L-Glutamyl 5-phosphate. ATP + L-Glutamate <=> ADP + L-Glutamyl 5-phosphate (R00239, EC 2.7.2.11). Catalysed by glutamate 5-kinase: proB (LC071_06430), proB (LC071_07630).
(2) L-Glutamyl 5-phosphate <=> L-Glutamate 5-semialdehyde. L-Glutamate 5-semialdehyde + Orthophosphate + NADP+ <=> L-Glutamyl 5-phosphate + NADPH + H+ (R03313, EC 1.2.1.41). Catalysed by glutamate-5-semialdehyde dehydrogenase: LC071_06435.
(3) L-Glutamate 5-semialdehyde <=> (S)-1-Pyrroline-5-carboxylate. L-Glutamate 5-semialdehyde <=> (S)-1-Pyrroline-5-carboxylate + H2O (R03314). Non-enzymatic.
(4) (S)-1-Pyrroline-5-carboxylate <=> L-Proline. Reaction R01251 (proC), as in step 3 of reaction sequence 32.

[Reaction sequence 35]
(1) Choline <=> Betaine aldehyde. Choline + Acceptor <=> Betaine aldehyde + Reduced acceptor (R01025, EC 1.1.99.1). Catalysed by choline dehydrogenase: betA (LC071_06680).
(2) Betaine aldehyde <=> Betaine. Betaine aldehyde + NAD+ + H2O <=> Betaine + NADH + 2 H+ (R02565, EC 1.2.1.8). Catalysed by betaine-aldehyde dehydrogenase: betB (LC071_06685). Alternatively: Betaine aldehyde + NADP+ + H2O <=> Betaine + NADPH + 2 H+ (R02566, EC 1.2.1.8). Catalysed by betaine-aldehyde dehydrogenase: betB.

[Reaction sequence 36]
(1) Octanoyl-[acp] <=> [Glycine cleavage system H]-N6-octanoyl-L-lysine. Octanoyl-[acp] + Glycine cleavage system H <=> [Glycine cleavage system H]-N6-octanoyl-L-lysine + Acyl-carrier protein (R12428, EC 2.3.1.181). Catalysed by lipoyl(octanoyl) transferase: LC071_03720.
(2) [Glycine cleavage system H]-N6-octanoyl-L-lysine <=> Dihydrolipoylprotein. [Glycine cleavage system H]-N6-octanoyl-L-lysine + [Fe-S] cluster scaffold protein carrying a [4Fe-4S]2+ cluster + 2 S-Adenosyl-L-methionine + 2 Reduced [2Fe-2S] ferredoxin + 8 H+ <=> Dihydrolipoylprotein + [Fe-S] cluster scaffold protein + 2 Hydrogen sulfide + 4 Fe2+ + 2 L-Methionine + 2 5'-Deoxyadenosine + 2 Oxidized [2Fe-2S] ferredoxin (R12424, EC 2.8.1.8). Catalysed by lipoyl synthase: lipA (LC071_07125).
(3) Dihydrolipoylprotein <=> Enzyme N6-(dihydrolipoyl)lysine. Dihydrolipoylprotein + Lipoyl-carrier protein E2 <=> Glycine cleavage system H + Enzyme N6-(dihydrolipoyl)lysine (R12432, EC 2.3.1.204). Catalysed by lipoyl-[GcvH]:protein N-lipoyltransferase: LC071_10690.

[Reaction sequence 37]
(1) Acetyl-CoA <=> Acetyl phosphate. Acetyl-CoA + Orthophosphate <=> CoA + Acetyl phosphate (R00230, EC 2.3.1.8). Catalysed by phosphate acetyltransferase: pta (LC071_10695).
(2) Acetyl phosphate <=> Acetate. ATP + Acetate <=> ADP + Acetyl phosphate (R00315, EC 2.7.2.1). Catalysed by acetate kinase: LC071_05730.

[Reaction sequence 38]
(1) UDP-N-acetyl-alpha-D-glucosamine <=> UDP-N-acetyl-D-mannosamine (R00420, EC 5.1.3.14). Catalysed by UDP-N-acetylglucosamine 2-epimerase (non-hydrolysing): wecB (LC071_08445), wecB (LC071_20870).
(2) UDP-N-acetyl-D-mannosamine <=> UDP-N-acetyl-D-mannosaminouronate. UDP-N-acetyl-D-mannosamine + 2 NAD+ + H2O <=> UDP-N-acetyl-D-mannosaminouronate + 2 NADH + 2 H+ (R03317, EC 1.1.1.336). Catalysed by UDP-N-acetyl-D-mannosaminuronic acid dehydrogenase: LC071_08410.

[Reaction sequence 39 (genes listed for only part of it)]
(1) Palmitoyl-CoA <=> trans-Hexadec-2-enoyl-CoA. Palmitoyl-CoA + FAD <=> trans-Hexadec-2-enoyl-CoA + FADH2 (R01279, EC 1.3.8.7). Catalysed by acyl-CoA dehydrogenase: LC071_01140, LC071_01720.
(2) trans-Hexadec-2-enoyl-CoA <=> (S)-3-Hydroxyhexadecanoyl-CoA. (S)-3-Hydroxyhexadecanoyl-CoA <=> trans-Hexadec-2-enoyl-CoA + H2O (R04738, EC 4.2.1.17). Catalysed by enoyl-CoA hydratase: LC071_05340.
(3) (S)-3-Hydroxyhexadecanoyl-CoA <=> 3-Oxopalmitoyl-CoA. Reaction R04737. No gene is listed for this step.
(4) 3-Oxopalmitoyl-CoA <=> Tetradecanoyl-CoA + Acetyl-CoA. Tetradecanoyl-CoA + Acetyl-CoA <=> CoA + 3-Oxopalmitoyl-CoA (R03991, EC 2.3.1.16). Catalysed by acetyl-CoA acyltransferase: LC071_07335.
(5) Tetradecanoyl-CoA <=> trans-Tetradec-2-enoyl-CoA. Tetradecanoyl-CoA + FAD <=> trans-Tetradec-2-enoyl-CoA + FADH2 (R03990, EC 1.3.8.7). Catalysed by acyl-CoA dehydrogenase: LC071_01140, LC071_01720.
(6) trans-Tetradec-2-enoyl-CoA <=> (S)-3-Hydroxytetradecanoyl-CoA. (S)-3-Hydroxytetradecanoyl-CoA <=> trans-Tetradec-2-enoyl-CoA + H2O (R04740, EC 4.2.1.17). Catalysed by enoyl-CoA hydratase: LC071_05340.
(7) (S)-3-Hydroxytetradecanoyl-CoA <=> 3-Oxotetradecanoyl-CoA. Reaction R04739. No gene is listed for this step.
(8) 3-Oxotetradecanoyl-CoA <=> Lauroyl-CoA + Acetyl-CoA. Lauroyl-CoA + Acetyl-CoA <=> CoA + 3-Oxotetradecanoyl-CoA (R03858, EC 2.3.1.16). Catalysed by acetyl-CoA acyltransferase: LC071_07335.
(9) Lauroyl-CoA <=> 2-trans-Dodecenoyl-CoA. Lauroyl-CoA + FAD <=> 2-trans-Dodecenoyl-CoA + FADH2 (R03857, EC 1.3.8.7). Catalysed by acyl-CoA dehydrogenase: LC071_01140, LC071_01720.
(10) 2-trans-Dodecenoyl-CoA <=> (S)-3-Hydroxydodecanoyl-CoA. (S)-3-Hydroxydodecanoyl-CoA <=> 2-trans-Dodecenoyl-CoA + H2O (R04170, EC 4.2.1.17). Catalysed by enoyl-CoA hydratase: LC071_05340.
(11) (S)-3-Hydroxydodecanoyl-CoA <=> 3-Oxododecanoyl-CoA. Reaction R04741. No gene is listed for this step.
(12) 3-Oxododecanoyl-CoA <=> Decanoyl-CoA + Acetyl-CoA. Decanoyl-CoA + Acetyl-CoA <=> CoA + 3-Oxododecanoyl-CoA (R04742, EC 2.3.1.16). Catalysed by acetyl-CoA acyltransferase: LC071_07335.
(13) Decanoyl-CoA <=> trans-Dec-2-enoyl-CoA. Decanoyl-CoA + FAD <=> trans-Dec-2-enoyl-CoA + FADH2 (R04754, EC 1.3.8.7). Catalysed by acyl-CoA dehydrogenase: LC071_01140, LC071_01720.
(14) trans-Dec-2-enoyl-CoA <=> (S)-Hydroxydecanoyl-CoA. (S)-Hydroxydecanoyl-CoA <=> trans-Dec-2-enoyl-CoA + H2O (R04744, EC 4.2.1.17). Catalysed by enoyl-CoA hydratase: LC071_05340.
(15) (S)-Hydroxydecanoyl-CoA <=> 3-Oxodecanoyl-CoA. Reaction R04743. No gene is listed for this step.
(16) 3-Oxodecanoyl-CoA <=> Octanoyl-CoA + Acetyl-CoA. Octanoyl-CoA + Acetyl-CoA <=> CoA + 3-Oxodecanoyl-CoA (R03778, EC 2.3.1.16). Catalysed by acetyl-CoA acyltransferase: LC071_07335.
(17) Octanoyl-CoA <=> trans-Oct-2-enoyl-CoA. Octanoyl-CoA + FAD <=> trans-Oct-2-enoyl-CoA + FADH2 (R03777, EC 1.3.8.7). Catalysed by acyl-CoA dehydrogenase: LC071_01140, LC071_01720.
(18) trans-Oct-2-enoyl-CoA <=> (S)-3-Hydroxyoctanoyl-CoA. (S)-3-Hydroxyoctanoyl-CoA <=> trans-Oct-2-enoyl-CoA + H2O (R04746, EC 4.2.1.17). Catalysed by enoyl-CoA hydratase: LC071_05340.
(19) (S)-3-Hydroxyoctanoyl-CoA <=> 3-Oxooctanoyl-CoA. Reaction R04745. No gene is listed for this step.
(20) 3-Oxooctanoyl-CoA <=> Hexanoyl-CoA + Acetyl-CoA. Hexanoyl-CoA + Acetyl-CoA <=> CoA + 3-Oxooctanoyl-CoA (R04747, EC 2.3.1.16). Catalysed by acetyl-CoA acyltransferase: LC071_07335.
(21) Hexanoyl-CoA <=> trans-Hex-2-enoyl-CoA. Hexanoyl-CoA + FAD <=> trans-Hex-2-enoyl-CoA + FADH2 (R04751, EC 1.3.8.1, 1.3.8.7). Catalysed by butyryl-CoA dehydrogenase: LC071_10575; acyl-CoA dehydrogenase: LC071_01140, LC071_01720.
(22) trans-Hex-2-enoyl-CoA <=> (S)-Hydroxyhexanoyl-CoA. Reaction R04749. No gene is listed for this step.

Name of this pathway: Metabolic pathways - Guptibacillus hwajinpoensis
KEGG pathway phj01100
